Cardiolipin Biosynthesis CL(i-12:0/18:2(9Z,11Z)/a-21:0/i-16:0)[rac] (PW568288)

Organism: Bos taurus
Category: Metabolic
Propagated by homology from PW359376

Reactions among these elements:
1. Dihydroxyacetone phosphate + NADH => Glycerol 3-phosphate + NAD; catalysed by Glycerol-3-phosphate dehydrogenase [NAD(+)], cytoplasmic (GPD1)
2. Isododecanoyl-CoA + Glycerol 3-phosphate => Coenzyme A + LysoPA(i-12:0/0:0); catalysed by Glycerol-3-phosphate acyltransferase
3. LysoPA(i-12:0/0:0) + (9Z,11Z)-Octadecadienoyl-CoA => PA(i-12:0/18:2(9Z,11Z)) + Coenzyme A; catalysed by 1-Acyl-sn-glycerol-3-phosphate acyltransferase epsilon
4. Cytidine triphosphate + PA(i-12:0/18:2(9Z,11Z)) => Pyrophosphate + CDP-DG(i-12:0/18:2(9Z,11Z)); catalysed by Phosphatidate cytidylyltransferase 2
5. CDP-DG(i-12:0/18:2(9Z,11Z)) + Glycerol 3-phosphate => PGP(i-12:0/18:2(9Z,11Z)) + Cytidine monophosphate; catalysed by CDP-diacylglycerol--glycerol-3-phosphate 3-phosphatidyltransferase, mitochondrial

Proteins:
Glycerol-3-phosphate dehydrogenase [NAD(+)], cytoplasmic (GPD1, Q5EA88); Glycerol-3-phosphate dehydrogenase [NAD(+)], cytoplasmic (GPD1, Q2HJE6); Phosphatidate cytidylyltransferase 2 (CDS2, A0JNC1); CDP-diacylglycerol--glycerol-3-phosphate 3-phosphatidyltransferase, mitochondrial (PGS1, Q2KJ28); Glycerol-3-phosphate acyltransferase; 1-Acyl-sn-glycerol-3-phosphate acyltransferase epsilon; Phosphatidylglycerophosphatase and protein-tyrosine phosphatase 1; Cardiolipin synthase

Genes in the diagram:
GPAM, AGPAT4, PTPMT1, CRLS1

Metabolites:
(9Z,11Z)-Octadecadienoyl-CoA; CDP-DG(a-21:0/i-16:0); CDP-DG(i-12:0/18:2(9Z,11Z)); Coenzyme A; Cytidine monophosphate; Cytidine triphosphate; Dihydroxyacetone phosphate; Glycerol 3-phosphate; Hydrogen Ion; Isododecanoyl-CoA; LysoPA(i-12:0/0:0); NAD; NADH; PA(i-12:0/18:2(9Z,11Z)); PG(16:0/16:0); PGP(i-12:0/18:2(9Z,11Z)); Phosphate; Pyrophosphate; Water

Summary:
Cardiolipin (CL) is an important component of the inner mitochondrial membrane where it constitutes about 20% of the total lipid composition. It is essential for the optimal function of numerous enzymes that are involved in mitochondrial energy metabolism (Wikipedia). Cardiolipin biosynthesis occurs mainly in the mitochondria, but there also exists an alternative synthesis route for CDP-diacylglycerol that takes place in the endoplasmic reticulum. This second route may supplement this pathway. All membrane-localized enzymes are coloured dark green in the image. First, dihydroxyacetone phosphate (or glycerone phosphate) from glycolysis is used by the cytosolic enzyme glycerol-3-phosphate dehydrogenase [NAD(+)] to synthesize sn-glycerol 3-phosphate. Second, the mitochondrial outer membrane enzyme glycerol-3-phosphate acyltransferase esterifies an acyl-group to the sn-1 position of sn-glycerol 3-phosphate to form 1-acyl-sn-glycerol 3-phosphate (lysophosphatidic acid or LPA). Third, the enzyme 1-acyl-sn-glycerol-3-phosphate acyltransferase converts LPA into phosphatidic acid (PA or 1,2-diacyl-sn-glycerol 3-phosphate) by esterifying an acyl-group to the sn-2 position of the glycerol backbone. PA is then transferred to the inner mitochondrial membrane to continue cardiolipin synthesis. Fourth, magnesium-dependent phosphatidate cytidylyltransferase catalyzes the conversion of PA into CDP-diacylglycerol. Fifth, CDP-diacylglycerol--glycerol-3-phosphate 3-phosphatidyltransferase synthesizes phosphatidylglycerophosphate (PGP). Sixth, phosphatidylglycerophosphatase and protein-tyrosine phosphatase dephosphorylates PGP to form phosphatidylglycerol (PG). Last, cardiolipin synthase catalyzes the synthesis of cardiolipin by transferring a phosphatidyl group from a second CDP-diacylglycerol to PG. It requires a divalent metal cation cofactor.